AGORA2 Enterococcus faecalis CH570: Glyoxylate and dicarboxylate metabolism
Organism: Enterococcus faecalis CH570
3 reactions and 2 genes.

- 2-phosphonatoglycolate(3-) + H2O => glycolate + phosphate in the cytosol. Phosphoglycolate Phosphatase (EC 3.1.3.18), encoded by UM5_RS17960.
- 2-Hydroxy-3-oxopropanoate + H+ + NADH => D-glycerate + NAD+ in the cytosol. tartronate semialdehyde reductase irreversible, encoded by UM5_RS17665.
- 2-Hydroxy-3-oxopropanoate + H+ + NADPH <=> D-glycerate + NADP+ in the cytosol. tartronate semialdehyde reductase, NADP (EC 1.1.1.60), encoded by UM5_RS17665.

Genes: UM5_RS17960, UM5_RS17665